Pathway: Lysine biosynthesis - Streptococcus pneumoniae SPN994039 (serotype 3)
KEGG pathway spno00300
Organism: Streptococcus pneumoniae SPN994039 (serotype 3) (Prokaryotes > Bacteria > Bacilli > Streptococcus)
Projected from a reference pathway through KEGG orthologs, so not all of it need apply to this organism.
Class: Metabolism > Amino acid metabolism

Lysine biosynthesis, succinyl-DAP pathway, aspartate => lysine (module M00016, partly present)
(1) L-Aspartate => 4-Phospho-L-aspartate. ATP + L-Aspartate <=> ADP + 4-Phospho-L-aspartate (R00480, EC 2.7.2.4). Catalysed by aspartate kinase: SPN994039_03950.
(2) 4-Phospho-L-aspartate => L-Aspartate 4-semialdehyde. L-Aspartate 4-semialdehyde + Orthophosphate + NADP+ <=> 4-Phospho-L-aspartate + NADPH + H+ (R02291, EC 1.2.1.11). Catalysed by aspartate-semialdehyde dehydrogenase: asd (SPN994039_09030).
(3) L-Aspartate 4-semialdehyde => (2S,4S)-4-Hydroxy-2,3,4,5-tetrahydrodipicolinate. L-Aspartate 4-semialdehyde + Pyruvate <=> (2S,4S)-4-Hydroxy-2,3,4,5-tetrahydrodipicolinate + H2O (R10147, EC 4.3.3.7). Catalysed by 4-hydroxy-tetrahydrodipicolinate synthase: dapA (SPN994039_09040).
(4) (2S,4S)-4-Hydroxy-2,3,4,5-tetrahydrodipicolinate => 2,3,4,5-Tetrahydrodipicolinate. 2,3,4,5-Tetrahydrodipicolinate + NAD+ + H2O <=> (2S,4S)-4-Hydroxy-2,3,4,5-tetrahydrodipicolinate + NADH + H+ (R04198, EC 1.17.1.8). Catalysed by 4-hydroxy-tetrahydrodipicolinate reductase: dapB (SPN994039_13550). Alternatively: 2,3,4,5-Tetrahydrodipicolinate + NADP+ + H2O <=> (2S,4S)-4-Hydroxy-2,3,4,5-tetrahydrodipicolinate + NADPH + H+ (R04199, EC 1.17.1.8). Catalysed by 4-hydroxy-tetrahydrodipicolinate reductase: dapB.
(5) 2,3,4,5-Tetrahydrodipicolinate => N-Succinyl-2-L-amino-6-oxoheptanedioate. Succinyl-CoA + 2,3,4,5-Tetrahydrodipicolinate + H2O <=> CoA + N-Succinyl-2-L-amino-6-oxoheptanedioate (R04365, EC 2.3.1.117). Catalysed by 2,3,4,5-tetrahydropyridine-2,6-dicarboxylate N-succinyltransferase: SPN994039_18440.
(6) N-Succinyl-2-L-amino-6-oxoheptanedioate <=> N-Succinyl-LL-2,6-diaminoheptanedioate. N-Succinyl-LL-2,6-diaminoheptanedioate + 2-Oxoglutarate <=> N-Succinyl-2-L-amino-6-oxoheptanedioate + L-Glutamate (R04475, EC 2.6.1.17). Catalysed by acetylornithine/N-succinyldiaminopimelate aminotransferase: SPN994039_09490.
(7) N-Succinyl-LL-2,6-diaminoheptanedioate => LL-2,6-Diaminoheptanedioate. N-Succinyl-LL-2,6-diaminoheptanedioate + H2O <=> Succinate + LL-2,6-Diaminoheptanedioate (R02734, EC 3.5.1.18). Catalysed by succinyl-diaminopimelate desuccinylase: SPN994039_01870.
(8) LL-2,6-Diaminoheptanedioate <=> meso-2,6-Diaminoheptanedioate. Reaction R02735. No gene is listed for this step.
(9) meso-2,6-Diaminoheptanedioate => L-Lysine. meso-2,6-Diaminoheptanedioate <=> L-Lysine + CO2 (R00451, EC 4.1.1.20). Catalysed by diaminopimelate decarboxylase: SPN994039_17300.

Lysine biosynthesis, acetyl-DAP pathway, aspartate => lysine (module M00525, partly present)
(1) L-Aspartate => 4-Phospho-L-aspartate. Reaction R00480 (SPN994039_03950), as in step 1 of module M00016.
(2) 4-Phospho-L-aspartate => L-Aspartate 4-semialdehyde. Reaction R02291 (asd), as in step 2 of module M00016.
(3) L-Aspartate 4-semialdehyde => (2S,4S)-4-Hydroxy-2,3,4,5-tetrahydrodipicolinate. Reaction R10147 (dapA), as in step 3 of module M00016.
(4) (2S,4S)-4-Hydroxy-2,3,4,5-tetrahydrodipicolinate => 2,3,4,5-Tetrahydrodipicolinate. Reaction R04198 (dapB), as in step 4 of module M00016. Alternatively: Reaction R04199 (dapB), as in step 4 of module M00016.
(5) 2,3,4,5-Tetrahydrodipicolinate => N-Acetyl-L-2-amino-6-oxopimelate. Reaction R04364. No gene is listed for this step.
(6) N-Acetyl-L-2-amino-6-oxopimelate => N6-Acetyl-LL-2,6-diaminoheptanedioate. N6-Acetyl-LL-2,6-diaminoheptanedioate + 2-Oxoglutarate <=> N-Acetyl-L-2-amino-6-oxopimelate + L-Glutamate (R04467, EC 2.6.1.-). Catalysed by aminotransferase: SPN994039_00800.
(7) N6-Acetyl-LL-2,6-diaminoheptanedioate <=> LL-2,6-Diaminoheptanedioate. N6-Acetyl-LL-2,6-diaminoheptanedioate + H2O <=> Acetate + LL-2,6-Diaminoheptanedioate (R02733, EC 3.5.1.47). Catalysed by N-acetyldiaminopimelate deacetylase: SPN994039_18430.
(8) LL-2,6-Diaminoheptanedioate <=> meso-2,6-Diaminoheptanedioate. Reaction R02735. No gene is listed for this step.
(9) meso-2,6-Diaminoheptanedioate => L-Lysine. Reaction R00451 (SPN994039_17300), as in step 9 of module M00016.

Further reactions
* UDP-N-acetylmuramoyl-L-alanyl-gamma-D-glutamyl-meso-2,6-diaminopimelate => UDP-N-acetylmuramoyl-L-alanyl-D-glutamyl-6-carboxy-L-lysyl-D-alanyl-D-alanine. ATP + UDP-N-acetylmuramoyl-L-alanyl-gamma-D-glutamyl-meso-2,6-diaminopimelate + D-Alanyl-D-alanine <=> ADP + Orthophosphate + UDP-N-acetylmuramoyl-L-alanyl-D-glutamyl-6-carboxy-L-lysyl-D-alanyl-D-alanine (R04617, EC 6.3.2.10). Catalysed by UDP-N-acetylmuramoyl-tripeptide--D-alanyl-D-alanine ligase: murF (SPN994039_14540).
* L-Homoserine <=> L-Aspartate 4-semialdehyde. L-Homoserine + NAD+ <=> L-Aspartate 4-semialdehyde + NADH + H+ (R01773, EC 1.1.1.3). Catalysed by homoserine dehydrogenase: hom (SPN994039_11820).
* L-Homoserine <=> L-Aspartate 4-semialdehyde. L-Homoserine + NADP+ <=> L-Aspartate 4-semialdehyde + NADPH + H+ (R01775, EC 1.1.1.3). Catalysed by homoserine dehydrogenase: hom.
